Fatty acid oxidation in Clostridium citroniae WAL-17108
Subsystem of AGORA 1.03 Clostridium citroniae WAL-17108, a genome-scale metabolic model of Clostridium citroniae WAL-17108. It holds 8 reactions and 7 genes.

1. acetyl-CoA C-acyltransferase (butanoyl-CoA) (r) (ACACT2r), EC 2.3.1.16, 2.3.1.9
   Acetyl-CoA + Butanoyl-CoA <-> 3-Oxohexanoyl-CoA + CoA  (cytosol)
   Genes: (g.27477.CDS.6190 or g.27477.CDS.1530 or g.27477.CDS.3986 or g.27477.CDS.1309) or (g.27477.CDS.6190 or g.27477.CDS.1309 or g.27477.CDS.1530)

2. acetyl-CoA C-acyltransferase (hexanoyl-CoA) (r) (ACACT3r), EC 2.3.1.9
   Acetyl-CoA + Hexanoyl-CoA (n-C6:0CoA) <-> 3-Oxooctanoyl-CoA + CoA  (cytosol)
   Genes: g.27477.CDS.6190 or g.27477.CDS.3986 or g.27477.CDS.1530 or g.27477.CDS.1309

3. acetyl-CoA C-acyltransferase (octanoyl-CoA) (r) (ACACT4r), EC 2.3.1.16, 2.3.1.9
   Acetyl-CoA + Octanoyl-CoA (n-C8:0CoA) <-> 3-Oxodecanoyl-CoA + CoA  (cytosol)
   Genes: g.27477.CDS.1309 or g.27477.CDS.3986 or g.27477.CDS.1530 or g.27477.CDS.6190

4. acetyl-CoA C-acyltransferase (decanoyl-CoA) (r) (ACACT5r), EC 2.3.1.9
   Acetyl-CoA + Decanoyl-CoA (n-C10:0CoA) <-> 3-Oxododecanoyl-CoA + CoA  (cytosol)
   Genes: g.27477.CDS.1309 or g.27477.CDS.1530 or g.27477.CDS.3986 or g.27477.CDS.6190

5. acetyl-CoA C-acyltransferase (dodecanoyl-CoA) (r) (ACACT6r), EC 2.3.1.16, 2.3.1.9
   Acetyl-CoA + Dodecanoyl-CoA (n-C12:0CoA) <-> 3-Oxotetradecanoyl-CoA + CoA  (cytosol)
   Genes: g.27477.CDS.6190 or g.27477.CDS.1530 or g.27477.CDS.3986 or g.27477.CDS.1309

6. acetyl-CoA C-acyltransferase (tetradecanoyl-CoA) (r) (ACACT7r), EC 2.3.1.155, 2.3.1.16, 2.3.1.9
   Acetyl-CoA + Tetradecanoyl-CoA (n-C14:0CoA) <-> 3-oxopalmitoyl-CoA(4-) + CoA  (cytosol)
   Genes: g.27477.CDS.3986 or g.27477.CDS.1530 or g.27477.CDS.1309 or g.27477.CDS.6190

7. Acetyl Coenzyme A Acp Transacylase (ACOATA), EC 2.3.1.-, 2.3.1.179, 2.3.1.180
   acyl carrier protein + Acetyl-CoA <-> Acetyl-ACP + CoA  (cytosol)
   Genes: g.27477.CDS.5180 and g.27477.CDS.5916

8. Malonyl Coenzyme A-Acp Transacylase (MCOATA), EC 2.3.1.-, 2.3.1.0, 2.3.1.39
   acyl carrier protein + Malonyl-CoA <-> CoA + Malonyl-[acyl-carrier protein]  (cytosol)
   Genes: g.27477.CDS.5453

Genes: g.27477.CDS.6190, g.27477.CDS.1530, g.27477.CDS.3986, g.27477.CDS.1309, g.27477.CDS.5180, g.27477.CDS.5916, g.27477.CDS.5453